One subsystem of Astrocyte with PAP GSMM (SchroederLabWSU/ecMMU1868-TPS), a genome-scale metabolic model of Mus musculus: 6163 reactions and 291 genes (part 17 of 38).

2269. Resistance-Nodulation-Cell Division (RND) TCDB:2.A.60.1.5
   1-(S-Glutathionyl)-2,4-Dinitrobenzene [cytoplasm] + Bicarbonate [cytoplasm] + 0.0090418 prot_Q8BZU3 [cytoplasm] + W-Hydroxyl Arachidonic Acid [extracellular] → 1-(S-Glutathionyl)-2,4-Dinitrobenzene [extracellular] + Bicarbonate [extracellular] + W-Hydroxyl Arachidonic Acid [cytoplasm]
   Genes: Slco2b1
   MetaNetX MNXR106134

2270. Organic anion transporter 5 Utilized transport (reversible)
   1.82832 prot_Q8VCA0 [cytoplasm] + W-Hydroxyl Arachidonic Acid [cytoplasm] → W-Hydroxyl Arachidonic Acid [extracellular]
   Genes: Slc22a19
   MetaNetX MNXR106235

2271. Resistance-Nodulation-Cell Division (RND) TCDB:2.A.60.1.5
   S-Glutathionyl-Ethacrynic-Acid [cytoplasm] + Bicarbonate [cytoplasm] + 0.0292857 prot_Q8BZU3 [cytoplasm] + W-Hydroxyl Arachidonic Acid [extracellular] → S-Glutathionyl-Ethacrynic-Acid [extracellular] + Bicarbonate [extracellular] + W-Hydroxyl Arachidonic Acid [cytoplasm]
   Genes: Slco2b1
   MetaNetX MNXR106135

2272. Organic anion transporter 5 Utilized transport (reversible)
   1.83403 prot_Q8VDE6 [cytoplasm] + W-Hydroxyl Arachidonic Acid [cytoplasm] → W-Hydroxyl Arachidonic Acid [extracellular]
   Genes: Slc22a26
   MetaNetX MNXR106235

2273. Organic anion transporter 5 Utilized transport
   1.8638 prot_Q76M72 [cytoplasm] + W-Hydroxyl Arachidonic Acid [extracellular] → W-Hydroxyl Arachidonic Acid [cytoplasm]
   Genes: Slc22a27
   MetaNetX MNXR106235

2274. Organic anion transporter 5 Utilized transport (reversible)
   1.53505 prot_A0JNU1 [cytoplasm] + W-Hydroxyl Arachidonic Acid [cytoplasm] → W-Hydroxyl Arachidonic Acid [extracellular]
   Genes: Slc22a29
   MetaNetX MNXR106235

2275. Organic anion transporter 5 Utilized transport
   1.82832 prot_Q8VCA0 [cytoplasm] + W-Hydroxyl Arachidonic Acid [extracellular] → W-Hydroxyl Arachidonic Acid [cytoplasm]
   Genes: Slc22a19
   MetaNetX MNXR106235

2276. Organic anion transporter 5 Utilized transport (reversible)
   1.63913 prot_Q810T7 [cytoplasm] + W-Hydroxyl Arachidonic Acid [cytoplasm] → W-Hydroxyl Arachidonic Acid [extracellular]
   Genes: Slc22a30
   MetaNetX MNXR106235

2277. Organic anion transporter 5 Utilized transport
   1.83403 prot_Q8VDE6 [cytoplasm] + W-Hydroxyl Arachidonic Acid [extracellular] → W-Hydroxyl Arachidonic Acid [cytoplasm]
   Genes: Slc22a26
   MetaNetX MNXR106235

2278. Organic anion transporter 5 Utilized transport (reversible)
   1.86476 prot_Q8BWE8 [cytoplasm] + W-Hydroxyl Arachidonic Acid [cytoplasm] → W-Hydroxyl Arachidonic Acid [extracellular]
   Genes: Slc22a28
   MetaNetX MNXR106235

2279. Organic anion transporter 5 Utilized transport
   1.53505 prot_A0JNU1 [cytoplasm] + W-Hydroxyl Arachidonic Acid [extracellular] → W-Hydroxyl Arachidonic Acid [cytoplasm]
   Genes: Slc22a29
   MetaNetX MNXR106235

2280. Organic anion transporter 5 Utilized transport
   1.63913 prot_Q810T7 [cytoplasm] + W-Hydroxyl Arachidonic Acid [extracellular] → W-Hydroxyl Arachidonic Acid [cytoplasm]
   Genes: Slc22a30
   MetaNetX MNXR106235

2281. Organic anion transporter 5 Utilized transport
   1.86476 prot_Q8BWE8 [cytoplasm] + W-Hydroxyl Arachidonic Acid [extracellular] → W-Hydroxyl Arachidonic Acid [cytoplasm]
   Genes: Slc22a28
   MetaNetX MNXR106235

2282. Transport of Prostaglandin J2, Lactate Antiport (reversible)
   Prostaglandin J2 [extracellular] + (S)-Lactate [cytoplasm] → Prostaglandin J2 [cytoplasm] + (S)-Lactate [extracellular]

2283. Transport of Prostaglandin J2, Lactate Antiport
   Prostaglandin J2 [cytoplasm] + (S)-Lactate [extracellular] → Prostaglandin J2 [extracellular] + (S)-Lactate [cytoplasm]

2284. Transport of Prostaglandin J2, Diffusion (reversible)
   Prostaglandin J2 [extracellular] → Prostaglandin J2 [cytoplasm]

2285. Transport of Prostaglandin J2, Diffusion
   Prostaglandin J2 [cytoplasm] → Prostaglandin J2 [extracellular]

2286. Transport of 6-Oxo-Prostaglandin F1Alpha, Lactate Antiport (reversible)
   6-Oxo-Prostaglandin F1Alpha [extracellular] + (S)-Lactate [cytoplasm] → 6-Oxo-Prostaglandin F1Alpha [cytoplasm] + (S)-Lactate [extracellular]

2287. Transport of 6-Oxo-Prostaglandin F1Alpha, Lactate Antiport
   6-Oxo-Prostaglandin F1Alpha [cytoplasm] + (S)-Lactate [extracellular] → 6-Oxo-Prostaglandin F1Alpha [extracellular] + (S)-Lactate [cytoplasm]

2288. Transport of 15-Deoxy-Pgd2, Antiport with Lactate (reversible)
   15-Deoxy-Pgd2 [extracellular] + (S)-Lactate [cytoplasm] → 15-Deoxy-Pgd2 [cytoplasm] + (S)-Lactate [extracellular]

2289. Transport of 15-Deoxy-Pgd2, Antiport with Lactate
   15-Deoxy-Pgd2 [cytoplasm] + (S)-Lactate [extracellular] → 15-Deoxy-Pgd2 [extracellular] + (S)-Lactate [cytoplasm]

2290. HMR 9622
   (S)-Lactate [cytoplasm] + 2.66474 prot_A0A0R4J1I9 [cytoplasm] + Urate [extracellular] → (S)-Lactate [extracellular] + Urate [cytoplasm]
   Genes: Slc22a12

2291. L lactate reversible transport via proton symport
   Proton [extracellular] + (S)-Lactate [extracellular] + 14.0705 prot_O70451 [cytoplasm] → Proton [cytoplasm] + (S)-Lactate [cytoplasm]
   Genes: Slc16a7
   Rhea 29415, 29416; MetaNetX MNXR101277

2292. L lactate reversible transport via proton symport (reversible)
   Proton [cytoplasm] + (S)-Lactate [cytoplasm] + 14.0705 prot_O70451 [cytoplasm] → Proton [extracellular] + (S)-Lactate [extracellular]
   Genes: Slc16a7
   Rhea 29415, 29416; MetaNetX MNXR101277

2293. L lactate reversible transport via proton symport
   Proton [extracellular] + (S)-Lactate [extracellular] + 6.96959 prot_O35308 [cytoplasm] → Proton [cytoplasm] + (S)-Lactate [cytoplasm]
   Genes: Slc16a8
   Rhea 29415, 29416; MetaNetX MNXR101277

2294. L lactate reversible transport via proton symport (reversible)
   Proton [cytoplasm] + (S)-Lactate [cytoplasm] + 6.96959 prot_O35308 [cytoplasm] → Proton [extracellular] + (S)-Lactate [extracellular]
   Genes: Slc16a8
   Rhea 29415, 29416; MetaNetX MNXR101277

2295. L lactate reversible transport via proton symport
   Proton [extracellular] + (S)-Lactate [extracellular] + 7.94266 prot_P53986 [cytoplasm] → Proton [cytoplasm] + (S)-Lactate [cytoplasm]
   Genes: Slc16a1
   Rhea 29415, 29416; MetaNetX MNXR101277

2296. L lactate reversible transport via proton symport (reversible)
   Proton [cytoplasm] + (S)-Lactate [cytoplasm] + 7.94266 prot_P53986 [cytoplasm] → Proton [extracellular] + (S)-Lactate [extracellular]
   Genes: Slc16a1
   Rhea 29415, 29416; MetaNetX MNXR101277

2297. L lactate reversible transport via proton symport
   Proton [extracellular] + (S)-Lactate [extracellular] + 11.9115 prot_Q3TMA0 [cytoplasm] → Proton [cytoplasm] + (S)-Lactate [cytoplasm]
   Genes: Slc16a3
   Rhea 29415, 29416; MetaNetX MNXR101277

2298. L lactate reversible transport via proton symport (reversible)
   Proton [cytoplasm] + (S)-Lactate [cytoplasm] + 11.9115 prot_Q3TMA0 [cytoplasm] → Proton [extracellular] + (S)-Lactate [extracellular]
   Genes: Slc16a3
   Rhea 29415, 29416; MetaNetX MNXR101277

2299. L lactate reversible transport via proton symport
   Proton [extracellular] + (S)-Lactate [extracellular] + 62.8954 prot_J3QP71 [cytoplasm] → Proton [cytoplasm] + (S)-Lactate [cytoplasm]
   Genes: Bsg
   Rhea 29415, 29416; MetaNetX MNXR101277

2300. L lactate reversible transport via proton symport (reversible)
   Proton [cytoplasm] + (S)-Lactate [cytoplasm] + 62.8954 prot_J3QP71 [cytoplasm] → Proton [extracellular] + (S)-Lactate [extracellular]
   Genes: Bsg
   Rhea 29415, 29416; MetaNetX MNXR101277

2301. L-lactate reversible transport via sodium symport
   (S)-Lactate [extracellular] + Sodium [extracellular] + 1.99784 prot_Q8BYF6 [cytoplasm] → (S)-Lactate [cytoplasm] + Sodium [cytoplasm]
   Genes: Slc5a8
   MetaNetX MNXR101279

2302. L-lactate reversible transport via sodium symport (reversible)
   (S)-Lactate [cytoplasm] + Sodium [cytoplasm] + 1.99784 prot_Q8BYF6 [cytoplasm] → (S)-Lactate [extracellular] + Sodium [extracellular]
   Genes: Slc5a8
   MetaNetX MNXR101279

2303. Major Facilitator(MFS) TCDB:2.A.1.13.1 (reversible)
   (S)-Lactate [extracellular] + 0.691672 prot_P53986 [cytoplasm] + Pyruvate [cytoplasm] → (S)-Lactate [cytoplasm] + Pyruvate [extracellular]
   Genes: Slc16a1
   MetaNetX MNXR105999

2304. Major Facilitator(MFS) TCDB:2.A.1.13.1
   (S)-Lactate [cytoplasm] + 0.691672 prot_P53986 [cytoplasm] + Pyruvate [extracellular] → (S)-Lactate [extracellular] + Pyruvate [cytoplasm]
   Genes: Slc16a1
   MetaNetX MNXR105999

2305. Major Facilitator(MFS) TCDB:2.A.1.13.1
   Butyrate [cytoplasm] + (S)-Lactate [extracellular] + 3.05559 prot_P53986 [cytoplasm] → Butyrate [extracellular] + (S)-Lactate [cytoplasm]
   Genes: Slc16a1
   MetaNetX MNXR106029

2306. Major Facilitator(MFS) TCDB:2.A.1.13.1 (reversible)
   Butyrate [extracellular] + Propionate [cytoplasm] + 3.05559 prot_P53986 [cytoplasm] → Butyrate [cytoplasm] + Propionate [extracellular]
   Genes: Slc16a1
   MetaNetX MNXR106024

2307. Major Facilitator(MFS) TCDB:2.A.1.13.1
   Butyrate [cytoplasm] + Formate [extracellular] + 3.05559 prot_P53986 [cytoplasm] → Butyrate [extracellular] + Formate [cytoplasm]
   Genes: Slc16a1
   MetaNetX MNXR106020

2308. Major Facilitator(MFS) TCDB:2.A.1.13.1 (reversible)
   Butyrate [extracellular] + (S)-Lactate [cytoplasm] + 3.05559 prot_P53986 [cytoplasm] → Butyrate [cytoplasm] + (S)-Lactate [extracellular]
   Genes: Slc16a1
   MetaNetX MNXR106029

2309. Major Facilitator(MFS) TCDB:2.A.1.13.1
   Butyrate [cytoplasm] + Propionate [extracellular] + 3.05559 prot_P53986 [cytoplasm] → Butyrate [extracellular] + Propionate [cytoplasm]
   Genes: Slc16a1
   MetaNetX MNXR106024

2310. Major Facilitator(MFS) TCDB:2.A.1.13.1
   Butyrate [extracellular] + 3.05559 prot_P53986 [cytoplasm] + All-Trans-Retinoate [cytoplasm] → Butyrate [cytoplasm] + All-Trans-Retinoate [extracellular]
   Genes: Slc16a1
   MetaNetX MNXR106032

2311. Major Facilitator(MFS) TCDB:2.A.1.13.1 (reversible)
   Butyrate [cytoplasm] + 3.05559 prot_P53986 [cytoplasm] + All-Trans-Retinoate [extracellular] → Butyrate [extracellular] + All-Trans-Retinoate [cytoplasm]
   Genes: Slc16a1
   MetaNetX MNXR106032

2312. Major Facilitator(MFS) TCDB:2.A.1.13.1
   Formate [extracellular] + 7.70084 prot_P53986 [cytoplasm] + All-Trans-Retinoate [cytoplasm] → Formate [cytoplasm] + All-Trans-Retinoate [extracellular]
   Genes: Slc16a1
   MetaNetX MNXR106021

2313. Major Facilitator(MFS) TCDB:2.A.1.13.1 (reversible)
   Formate [cytoplasm] + 7.70084 prot_P53986 [cytoplasm] + All-Trans-Retinoate [extracellular] → Formate [extracellular] + All-Trans-Retinoate [cytoplasm]
   Genes: Slc16a1
   MetaNetX MNXR106021

2314. Major Facilitator(MFS) TCDB:2.A.1.13.1
   Propionate [extracellular] + 5.05013 prot_P53986 [cytoplasm] + All-Trans-Retinoate [cytoplasm] → Propionate [cytoplasm] + All-Trans-Retinoate [extracellular]
   Genes: Slc16a1
   MetaNetX MNXR106025

2315. Major Facilitator(MFS) TCDB:2.A.1.13.1 (reversible)
   Propionate [cytoplasm] + 5.05013 prot_P53986 [cytoplasm] + All-Trans-Retinoate [extracellular] → Propionate [extracellular] + All-Trans-Retinoate [cytoplasm]
   Genes: Slc16a1
   MetaNetX MNXR106025

2316. Major Facilitator(MFS) TCDB:2.A.1.13.1
   (S)-Lactate [cytoplasm] + Propionate [extracellular] + 5.05013 prot_P53986 [cytoplasm] → (S)-Lactate [extracellular] + Propionate [cytoplasm]
   Genes: Slc16a1
   MetaNetX MNXR106023

2317. Major Facilitator(MFS) TCDB:2.A.1.13.1
   (S)-Lactate [extracellular] + 7.94266 prot_P53986 [cytoplasm] + All-Trans-Retinoate [cytoplasm] → (S)-Lactate [cytoplasm] + All-Trans-Retinoate [extracellular]
   Genes: Slc16a1
   MetaNetX MNXR106030

2318. Major Facilitator(MFS) TCDB:2.A.1.13.1 (reversible)
   (S)-Lactate [cytoplasm] + 7.94266 prot_P53986 [cytoplasm] + All-Trans-Retinoate [extracellular] → (S)-Lactate [extracellular] + All-Trans-Retinoate [cytoplasm]
   Genes: Slc16a1
   MetaNetX MNXR106030

2319. Urate export from cytosol
   Urate [cytoplasm] → Urate [extracellular]
   MetaNetX MNXR105145

2320. ATP-binding Cassette (ABC) TCDB:3.A.1.208.7
   Adenosine Triphosphate [cytoplasm] + Water [cytoplasm] + 50.3258 prot_E9Q236 [cytoplasm] + Urate [cytoplasm] → Adenosine Diphosphate [cytoplasm] + Proton [cytoplasm] + Orthophosphate [cytoplasm] + Urate [extracellular]
   Genes: Abcc4
   MetaNetX MNXR105504

2321. Transport of 6-Oxo-Prostaglandin F1Alpha, Intracellular (reversible)
   6-Oxo-Prostaglandin F1Alpha [cytoplasm] → 6-Oxo-Prostaglandin F1Alpha [endoplasmic_reticulum]

2322. Transport of 6-Oxo-Prostaglandin F1Alpha, Intracellular
   6-Oxo-Prostaglandin F1Alpha [endoplasmic_reticulum] → 6-Oxo-Prostaglandin F1Alpha [cytoplasm]

2323. Secretion of Noradrenaline  via Secretory Vesicle (ATP Driven)
   Adenosine Triphosphate [cytoplasm] + Water [cytoplasm] + Norepinephrine [cytoplasm] + 111.138 prot_Q8BKW3 [cytoplasm] → Adenosine Diphosphate [cytoplasm] + Proton [cytoplasm] + Norepinephrine [extracellular] + Orthophosphate [cytoplasm]
   Genes: Slc18a1

2324. HMR 9615
   Sodium [extracellular] + Norepinephrine [extracellular] + 30.8838 prot_O55192 [cytoplasm] → Sodium [cytoplasm] + Norepinephrine [cytoplasm]
   Genes: Slc6a2

2325. Secretion of Noradrenaline  via Secretory Vesicle (ATP Driven)
   Adenosine Triphosphate [cytoplasm] + Water [cytoplasm] + Norepinephrine [cytoplasm] + 349.327 prot_Q66L40 [cytoplasm] → Adenosine Diphosphate [cytoplasm] + Proton [cytoplasm] + Norepinephrine [extracellular] + Orthophosphate [cytoplasm]
   Genes: Slc18a2

2326. HMR 9615
   Sodium [extracellular] + Norepinephrine [extracellular] + 47.7932 prot_Q61327 [cytoplasm] → Sodium [cytoplasm] + Norepinephrine [cytoplasm]
   Genes: Slc6a3

2327. NRPPHRt4 LPAREN 2 RPAREN r (reversible)
   2 Sodium [cytoplasm] + Norepinephrine [cytoplasm] + 30.8838 prot_O55192 [cytoplasm] → 2 Sodium [extracellular] + Norepinephrine [extracellular]
   Genes: Slc6a2
   MetaNetX MNXR102018

2328. NRPPHRt4 LPAREN 2 RPAREN r
   2 Sodium [extracellular] + Norepinephrine [extracellular] + 30.8838 prot_O55192 [cytoplasm] → 2 Sodium [cytoplasm] + Norepinephrine [cytoplasm]
   Genes: Slc6a2
   MetaNetX MNXR102018

2329. NRPPHRt4 LPAREN 2 RPAREN r (reversible)
   2 Sodium [cytoplasm] + Norepinephrine [cytoplasm] + 47.7932 prot_Q61327 [cytoplasm] → 2 Sodium [extracellular] + Norepinephrine [extracellular]
   Genes: Slc6a3
   MetaNetX MNXR102018

2330. NRPPHRt4 LPAREN 2 RPAREN r
   2 Sodium [extracellular] + Norepinephrine [extracellular] + 47.7932 prot_Q61327 [cytoplasm] → 2 Sodium [cytoplasm] + Norepinephrine [cytoplasm]
   Genes: Slc6a3
   MetaNetX MNXR102018

2331. Norepinephrine uniport (reversible)
   Norepinephrine [cytoplasm] + 97.4172 prot_A0A3B2W7B3 [cytoplasm] → Norepinephrine [extracellular]
   Genes: Slc22a3
   MetaNetX MNXR102019

2332. Norepinephrine uniport
   Norepinephrine [extracellular] + 97.4172 prot_A0A3B2W7B3 [cytoplasm] → Norepinephrine [cytoplasm]
   Genes: Slc22a3
   MetaNetX MNXR102019

2333. Norepinephrine uniport (reversible)
   Norepinephrine [cytoplasm] + 15.5813 prot_O70577 [cytoplasm] → Norepinephrine [extracellular]
   Genes: Slc22a2
   MetaNetX MNXR102019

2334. Norepinephrine uniport
   Norepinephrine [extracellular] + 15.5813 prot_O70577 [cytoplasm] → Norepinephrine [cytoplasm]
   Genes: Slc22a2
   MetaNetX MNXR102019

2335. Norepinephrine uniport (reversible)
   Norepinephrine [cytoplasm] + 66.1351 prot_A0A3B2WB35 [cytoplasm] → Norepinephrine [extracellular]
   Genes: Slc22a1
   MetaNetX MNXR102019

2336. Norepinephrine uniport
   Norepinephrine [extracellular] + 66.1351 prot_A0A3B2WB35 [cytoplasm] → Norepinephrine [cytoplasm]
   Genes: Slc22a1
   MetaNetX MNXR102019

2337. Histamine Secretion via Secretory Vesicle (ATP Driven)
   Adenosine Triphosphate [cytoplasm] + Water [cytoplasm] + Histamine [cytoplasm] + 91.9945 prot_Q8BKW3 [cytoplasm] → Adenosine Diphosphate [cytoplasm] + Proton [cytoplasm] + Histamine [extracellular] + Orthophosphate [cytoplasm]
   Genes: Slc18a1

2338. Histamine uniport
   Histamine [extracellular] + 10.7171 prot_A0A3B2W7B3 [cytoplasm] → Histamine [cytoplasm]
   Genes: Slc22a3
   MetaNetX MNXR100641

2339. Histamine Secretion via Secretory Vesicle (ATP Driven)
   Adenosine Triphosphate [cytoplasm] + Water [cytoplasm] + Histamine [cytoplasm] + 11.1821 prot_Q66L40 [cytoplasm] → Adenosine Diphosphate [cytoplasm] + Proton [cytoplasm] + Histamine [extracellular] + Orthophosphate [cytoplasm]
   Genes: Slc18a2

2340. Histamine uniport
   Histamine [extracellular] + 13.7446 prot_O70577 [cytoplasm] → Histamine [cytoplasm]
   Genes: Slc22a2
   MetaNetX MNXR100641

2341. Histamine uniport (reversible)
   Histamine [cytoplasm] + 10.7171 prot_A0A3B2W7B3 [cytoplasm] → Histamine [extracellular]
   Genes: Slc22a3
   MetaNetX MNXR100641

2342. Histamine uniport
   Histamine [extracellular] + 2.14599 prot_Q3USA0 [cytoplasm] → Histamine [cytoplasm]
   Genes: Slc22a5
   MetaNetX MNXR100641

2343. Histamine uniport (reversible)
   Histamine [cytoplasm] + 13.7446 prot_O70577 [cytoplasm] → Histamine [extracellular]
   Genes: Slc22a2
   MetaNetX MNXR100641

2344. S-Adenosyl-L-Methionine:Histamine N-Tele-Methyltransferase, Extracellular
   S-Adenosyl-L-Methionine [extracellular] + Histamine [extracellular] + 0.669391 prot_A2AQK4 [cytoplasm] → S-Adenosyl-L-Homocysteine [extracellular] + Proton [extracellular] + N(Tele)-Methylhistaminium [extracellular]
   Genes: Hnmt

2345. Transport of S-adenosyl-L-homocysteine
   S-Adenosyl-L-Homocysteine [extracellular] → S-Adenosyl-L-Homocysteine [cytoplasm]
   MetaNetX MNXR95626

2346. Transport of S-adenosyl-L-homocysteine (reversible)
   S-Adenosyl-L-Homocysteine [cytoplasm] → S-Adenosyl-L-Homocysteine [extracellular]
   MetaNetX MNXR95626

2347. Facilitated Diffusion Through Uniport Oct1 into Extracellular Space (reversible)
   N(Tele)-Methylhistaminium [extracellular] + 7.6457 prot_A0A3B2W7B3 [cytoplasm] → N(Tele)-Methylhistaminium [cytoplasm]
   Genes: Slc22a3

2348. Facilitated Diffusion Through Uniport Oct1 into Extracellular Space
   N(Tele)-Methylhistaminium [cytoplasm] + 7.6457 prot_A0A3B2W7B3 [cytoplasm] → N(Tele)-Methylhistaminium [extracellular]
   Genes: Slc22a3

2349. Histamine uniport (reversible)
   Histamine [cytoplasm] + 2.14599 prot_Q3USA0 [cytoplasm] → Histamine [extracellular]
   Genes: Slc22a5
   MetaNetX MNXR100641

2350. Leukotriene E4 transport (reversible)
   Leukotriene E4 [cytoplasm] + 1.21794 prot_Q76M72 [cytoplasm] → Leukotriene E4 [extracellular]
   Genes: Slc22a27
   MetaNetX MNXR101048

2351. Leukotriene E4 transport
   Leukotriene E4 [extracellular] + 1.21794 prot_Q76M72 [cytoplasm] → Leukotriene E4 [cytoplasm]
   Genes: Slc22a27
   MetaNetX MNXR101048

2352. Leukotriene E4 transport (reversible)
   Leukotriene E4 [cytoplasm] + 2.98926 prot_Q8VCA0 [cytoplasm] → Leukotriene E4 [extracellular]
   Genes: Slc22a19
   MetaNetX MNXR101048

2353. Leukotriene E4 transport
   Leukotriene E4 [extracellular] + 2.98926 prot_Q8VCA0 [cytoplasm] → Leukotriene E4 [cytoplasm]
   Genes: Slc22a19
   MetaNetX MNXR101048

2354. Leukotriene E4 transport (reversible)
   Leukotriene E4 [cytoplasm] + 7.4511 prot_Q8VDE6 [cytoplasm] → Leukotriene E4 [extracellular]
   Genes: Slc22a26
   MetaNetX MNXR101048

2355. Leukotriene E4 transport
   Leukotriene E4 [extracellular] + 7.4511 prot_Q8VDE6 [cytoplasm] → Leukotriene E4 [cytoplasm]
   Genes: Slc22a26
   MetaNetX MNXR101048

2356. Leukotriene E4 transport (reversible)
   Leukotriene E4 [cytoplasm] + 0.509281 prot_A0JNU1 [cytoplasm] → Leukotriene E4 [extracellular]
   Genes: Slc22a29
   MetaNetX MNXR101048

2357. Leukotriene E4 transport
   Leukotriene E4 [extracellular] + 0.509281 prot_A0JNU1 [cytoplasm] → Leukotriene E4 [cytoplasm]
   Genes: Slc22a29
   MetaNetX MNXR101048

2358. Leukotriene E4 transport (reversible)
   Leukotriene E4 [cytoplasm] + 0.980225 prot_Q810T7 [cytoplasm] → Leukotriene E4 [extracellular]
   Genes: Slc22a30
   MetaNetX MNXR101048

2359. Leukotriene E4 transport
   Leukotriene E4 [extracellular] + 0.980225 prot_Q810T7 [cytoplasm] → Leukotriene E4 [cytoplasm]
   Genes: Slc22a30
   MetaNetX MNXR101048

2360. Leukotriene E4 transport (reversible)
   Leukotriene E4 [cytoplasm] + 0.434197 prot_Q8BWE8 [cytoplasm] → Leukotriene E4 [extracellular]
   Genes: Slc22a28
   MetaNetX MNXR101048

2361. Leukotriene E4 transport
   Leukotriene E4 [extracellular] + 0.434197 prot_Q8BWE8 [cytoplasm] → Leukotriene E4 [cytoplasm]
   Genes: Slc22a28
   MetaNetX MNXR101048

2362. Resistance-Nodulation-Cell Division (RND) TCDB:2.A.60.1.5
   Glutathionyl-Leuc4 [cytoplasm] + Bicarbonate [cytoplasm] + Leukotriene E4 [extracellular] + 0.0120804 prot_Q8BZU3 [cytoplasm] → Glutathionyl-Leuc4 [extracellular] + Bicarbonate [extracellular] + Leukotriene E4 [cytoplasm]
   Genes: Slco2b1
   MetaNetX MNXR106145

2363. Resistance-Nodulation-Cell Division (RND) TCDB:2.A.60.1.5
   1-(S-Glutathionyl)-2,4-Dinitrobenzene [cytoplasm] + Bicarbonate [cytoplasm] + Leukotriene E4 [extracellular] + 0.0090418 prot_Q8BZU3 [cytoplasm] → 1-(S-Glutathionyl)-2,4-Dinitrobenzene [extracellular] + Bicarbonate [extracellular] + Leukotriene E4 [cytoplasm]
   Genes: Slco2b1
   MetaNetX MNXR106146

2364. Resistance-Nodulation-Cell Division (RND) TCDB:2.A.60.1.5
   S-Glutathionyl-Ethacrynic-Acid [cytoplasm] + Bicarbonate [cytoplasm] + Leukotriene E4 [extracellular] + 0.0120804 prot_Q8BZU3 [cytoplasm] → S-Glutathionyl-Ethacrynic-Acid [extracellular] + Bicarbonate [extracellular] + Leukotriene E4 [cytoplasm]
   Genes: Slco2b1
   MetaNetX MNXR106147

2365. Ursocholic acid ABC bile acid transporter
   Adenosine Triphosphate [cytoplasm] + Water [cytoplasm] + 86.4976 prot_Q9CVX4 [cytoplasm] + Ursocholic acid; 3alpha,7beta,12alpha-Trihydroxy-5beta-cholan-24-oic acid; 3alpha,7beta,12alpha-Trihydroxy-5beta-cholanic acid; 7beta-Hydroxyisocholic acid; 7-Epicholic acid [cytoplasm] → Adenosine Diphosphate [cytoplasm] + Proton [cytoplasm] + Orthophosphate [cytoplasm] + Ursocholic acid; 3alpha,7beta,12alpha-Trihydroxy-5beta-cholan-24-oic acid; 3alpha,7beta,12alpha-Trihydroxy-5beta-cholanic acid; 7beta-Hydroxyisocholic acid; 7-Epicholic acid [extracellular]
   Genes: Abcc3

2366. Ursocholic acid transport via sodium cotransport
   2 Sodium [extracellular] + 1.04796 prot_A0A8V5KH54 [cytoplasm] + Ursocholic acid; 3alpha,7beta,12alpha-Trihydroxy-5beta-cholan-24-oic acid; 3alpha,7beta,12alpha-Trihydroxy-5beta-cholanic acid; 7beta-Hydroxyisocholic acid; 7-Epicholic acid [extracellular] → 2 Sodium [cytoplasm] + Ursocholic acid; 3alpha,7beta,12alpha-Trihydroxy-5beta-cholan-24-oic acid; 3alpha,7beta,12alpha-Trihydroxy-5beta-cholanic acid; 7beta-Hydroxyisocholic acid; 7-Epicholic acid [cytoplasm]
   Genes: Slc10a1

2367. Ursocholic acid ABC bile acid transporter
   Adenosine Triphosphate [cytoplasm] + Water [cytoplasm] + 33.9895 prot_Q9JL39 [cytoplasm] + Ursocholic acid; 3alpha,7beta,12alpha-Trihydroxy-5beta-cholan-24-oic acid; 3alpha,7beta,12alpha-Trihydroxy-5beta-cholanic acid; 7beta-Hydroxyisocholic acid; 7-Epicholic acid [cytoplasm] → Adenosine Diphosphate [cytoplasm] + Proton [cytoplasm] + Orthophosphate [cytoplasm] + Ursocholic acid; 3alpha,7beta,12alpha-Trihydroxy-5beta-cholan-24-oic acid; 3alpha,7beta,12alpha-Trihydroxy-5beta-cholanic acid; 7beta-Hydroxyisocholic acid; 7-Epicholic acid [extracellular]
   Genes: Abcb11

2368. Ursocholic acid transport via sodium cotransport
   2 Sodium [extracellular] + 1.14552 prot_P70172 [cytoplasm] + Ursocholic acid; 3alpha,7beta,12alpha-Trihydroxy-5beta-cholan-24-oic acid; 3alpha,7beta,12alpha-Trihydroxy-5beta-cholanic acid; 7beta-Hydroxyisocholic acid; 7-Epicholic acid [extracellular] → 2 Sodium [cytoplasm] + Ursocholic acid; 3alpha,7beta,12alpha-Trihydroxy-5beta-cholan-24-oic acid; 3alpha,7beta,12alpha-Trihydroxy-5beta-cholanic acid; 7beta-Hydroxyisocholic acid; 7-Epicholic acid [cytoplasm]
   Genes: Slc10a2

2369. Ursocholic acid ABC bile acid transporter
   Adenosine Triphosphate [cytoplasm] + Water [cytoplasm] + 42.182 prot_Q9JL42 [cytoplasm] + Ursocholic acid; 3alpha,7beta,12alpha-Trihydroxy-5beta-cholan-24-oic acid; 3alpha,7beta,12alpha-Trihydroxy-5beta-cholanic acid; 7beta-Hydroxyisocholic acid; 7-Epicholic acid [cytoplasm] → Adenosine Diphosphate [cytoplasm] + Proton [cytoplasm] + Orthophosphate [cytoplasm] + Ursocholic acid; 3alpha,7beta,12alpha-Trihydroxy-5beta-cholan-24-oic acid; 3alpha,7beta,12alpha-Trihydroxy-5beta-cholanic acid; 7beta-Hydroxyisocholic acid; 7-Epicholic acid [extracellular]
   Genes: Abcc2

2370. Ursocholic acid ABC bile acid transporter
   Adenosine Triphosphate [cytoplasm] + Water [cytoplasm] + 599.388 prot_E9Q236 [cytoplasm] + Ursocholic acid; 3alpha,7beta,12alpha-Trihydroxy-5beta-cholan-24-oic acid; 3alpha,7beta,12alpha-Trihydroxy-5beta-cholanic acid; 7beta-Hydroxyisocholic acid; 7-Epicholic acid [cytoplasm] → Adenosine Diphosphate [cytoplasm] + Proton [cytoplasm] + Orthophosphate [cytoplasm] + Ursocholic acid; 3alpha,7beta,12alpha-Trihydroxy-5beta-cholan-24-oic acid; 3alpha,7beta,12alpha-Trihydroxy-5beta-cholanic acid; 7beta-Hydroxyisocholic acid; 7-Epicholic acid [extracellular]
   Genes: Abcc4

2371. Tauroursodeoxycholic acid 3-sulfate ABC bile acid transporter
   Adenosine Triphosphate [cytoplasm] + Water [cytoplasm] + 86.4976 prot_Q9CVX4 [cytoplasm] + Tauroursodeoxycholic acid 3-sulfate [cytoplasm] → Adenosine Diphosphate [cytoplasm] + Proton [cytoplasm] + Orthophosphate [cytoplasm] + Tauroursodeoxycholic acid 3-sulfate [extracellular]
   Genes: Abcc3

2372. Tauroursodeoxycholic acid 3-sulfate ABC bile acid transporter
   Adenosine Triphosphate [cytoplasm] + Water [cytoplasm] + 599.388 prot_E9Q236 [cytoplasm] + Tauroursodeoxycholic acid 3-sulfate [cytoplasm] → Adenosine Diphosphate [cytoplasm] + Proton [cytoplasm] + Orthophosphate [cytoplasm] + Tauroursodeoxycholic acid 3-sulfate [extracellular]
   Genes: Abcc4

2373. Tauroursodeoxycholic acid 3-sulfate ABC bile acid transporter
   Adenosine Triphosphate [cytoplasm] + Water [cytoplasm] + 42.182 prot_Q9JL42 [cytoplasm] + Tauroursodeoxycholic acid 3-sulfate [cytoplasm] → Adenosine Diphosphate [cytoplasm] + Proton [cytoplasm] + Orthophosphate [cytoplasm] + Tauroursodeoxycholic acid 3-sulfate [extracellular]
   Genes: Abcc2

2374. Tauroursodeoxycholic acid 3-sulfate ABC bile acid transporter
   Adenosine Triphosphate [cytoplasm] + Water [cytoplasm] + 70.0443 prot_A0A0N4SWA2 [cytoplasm] + Tauroursodeoxycholic acid 3-sulfate [cytoplasm] → Adenosine Diphosphate [cytoplasm] + Proton [cytoplasm] + Orthophosphate [cytoplasm] + Tauroursodeoxycholic acid 3-sulfate [extracellular]
   Genes: Abcg2

2375. Taurohyocholic acid ABC bile acid transporter
   Adenosine Triphosphate [cytoplasm] + Water [cytoplasm] + 0.645428 prot_Q9CVX4 [cytoplasm] + Taurohyocholic acid; N-(3alpha,6alpha,7alpha-Trihydroxy-5beta-cholan-24-oyl)taurine [cytoplasm] → Adenosine Diphosphate [cytoplasm] + Proton [cytoplasm] + Orthophosphate [cytoplasm] + Taurohyocholic acid; N-(3alpha,6alpha,7alpha-Trihydroxy-5beta-cholan-24-oyl)taurine [extracellular]
   Genes: Abcc3

2376. Taurohyocholic acid transport via sodium cotransport
   2 Sodium [extracellular] + 1.04796 prot_A0A8V5KH54 [cytoplasm] + Taurohyocholic acid; N-(3alpha,6alpha,7alpha-Trihydroxy-5beta-cholan-24-oyl)taurine [extracellular] → 2 Sodium [cytoplasm] + Taurohyocholic acid; N-(3alpha,6alpha,7alpha-Trihydroxy-5beta-cholan-24-oyl)taurine [cytoplasm]
   Genes: Slc10a1

2377. Taurohyocholic acid ABC bile acid transporter
   Adenosine Triphosphate [cytoplasm] + Water [cytoplasm] + 0.253623 prot_Q9JL39 [cytoplasm] + Taurohyocholic acid; N-(3alpha,6alpha,7alpha-Trihydroxy-5beta-cholan-24-oyl)taurine [cytoplasm] → Adenosine Diphosphate [cytoplasm] + Proton [cytoplasm] + Orthophosphate [cytoplasm] + Taurohyocholic acid; N-(3alpha,6alpha,7alpha-Trihydroxy-5beta-cholan-24-oyl)taurine [extracellular]
   Genes: Abcb11

2378. Taurohyocholic acid transport via sodium cotransport
   2 Sodium [extracellular] + 1.14552 prot_P70172 [cytoplasm] + Taurohyocholic acid; N-(3alpha,6alpha,7alpha-Trihydroxy-5beta-cholan-24-oyl)taurine [extracellular] → 2 Sodium [cytoplasm] + Taurohyocholic acid; N-(3alpha,6alpha,7alpha-Trihydroxy-5beta-cholan-24-oyl)taurine [cytoplasm]
   Genes: Slc10a2

2379. Taurohyocholic acid ABC bile acid transporter
   Adenosine Triphosphate [cytoplasm] + Water [cytoplasm] + 0.314753 prot_Q9JL42 [cytoplasm] + Taurohyocholic acid; N-(3alpha,6alpha,7alpha-Trihydroxy-5beta-cholan-24-oyl)taurine [cytoplasm] → Adenosine Diphosphate [cytoplasm] + Proton [cytoplasm] + Orthophosphate [cytoplasm] + Taurohyocholic acid; N-(3alpha,6alpha,7alpha-Trihydroxy-5beta-cholan-24-oyl)taurine [extracellular]
   Genes: Abcc2

2380. Folate Transport via Anion Antiport (reversible)
   Folate [cytoplasm] + Water [extracellular] + 0.373625 prot_P41438 [cytoplasm] → Folate [extracellular] + Water [cytoplasm]
   Genes: Slc19a1

2381. Folate transport via anion exchange (reversible)
   Folate [cytoplasm] + Hydroxide Ion [extracellular] → Folate [extracellular] + Hydroxide Ion [cytoplasm]
   MetaNetX MNXR105408

2382. 5-methyltetrahydrofolate transport via anion exchange
   5-Methyltetrahydrofolate [extracellular] + Hydroxide Ion [cytoplasm] → 5-Methyltetrahydrofolate [cytoplasm] + Hydroxide Ion [extracellular]
   MetaNetX MNXR95088

2383. 5-Methyltetrahydrofolate Transport via Anion Exchange (reversible)
   5-Methyltetrahydrofolate [cytoplasm] + Water [extracellular] + 0.392522 prot_P41438 [cytoplasm] → 5-Methyltetrahydrofolate [extracellular] + Water [cytoplasm]
   Genes: Slc19a1

2384. 5-Methyltetrahydrofolate Transport via Anion Exchange
   5-Methyltetrahydrofolate [extracellular] + Water [cytoplasm] + 0.392522 prot_P41438 [cytoplasm] → 5-Methyltetrahydrofolate [cytoplasm] + Water [extracellular]
   Genes: Slc19a1

2385. 5-methyltetrahydrofolate transport via anion exchange (reversible)
   5-Methyltetrahydrofolate [cytoplasm] + Hydroxide Ion [extracellular] → 5-Methyltetrahydrofolate [extracellular] + Hydroxide Ion [cytoplasm]
   MetaNetX MNXR95088

2386. 5-Methyltetrahydrofolate transport via receptor binding and protolysis
   5-Methyltetrahydrofolate [extracellular] + 0.266765 prot_A0A0R4J1Q2 [cytoplasm] → 5-Methyltetrahydrofolate [cytoplasm]
   Genes: Folr1
   MetaNetX MNXR95088

2387. 5-Methyltetrahydrofolate transport via receptor binding and protolysis (reversible)
   5-Methyltetrahydrofolate [cytoplasm] + 0.266765 prot_A0A0R4J1Q2 [cytoplasm] → 5-Methyltetrahydrofolate [extracellular]
   Genes: Folr1
   MetaNetX MNXR95088

2388. 5-Methyltetrahydrofolate transport via receptor binding and protolysis
   5-Methyltetrahydrofolate [extracellular] + 20.1636 prot_A0A1B0GQW7 [cytoplasm] → 5-Methyltetrahydrofolate [cytoplasm]
   Genes: Folr2
   MetaNetX MNXR95088

2389. 5-Methyltetrahydrofolate transport via receptor binding and protolysis (reversible)
   5-Methyltetrahydrofolate [cytoplasm] + 20.1636 prot_A0A1B0GQW7 [cytoplasm] → 5-Methyltetrahydrofolate [extracellular]
   Genes: Folr2
   MetaNetX MNXR95088

2390. Hydroxyprogesterone Transport, Antiport
   (20S)-20-Hydroxypregn-4-En-3-One [extracellular] + Hydroxide Ion [cytoplasm] + 2.54812 prot_P41438 [cytoplasm] → (20S)-20-Hydroxypregn-4-En-3-One [cytoplasm] + Hydroxide Ion [extracellular]
   Genes: Slc19a1

2391. Hydroxyprogesterone Transport, Antiport (reversible)
   (20S)-20-Hydroxypregn-4-En-3-One [cytoplasm] + Hydroxide Ion [extracellular] + 2.54812 prot_P41438 [cytoplasm] → (20S)-20-Hydroxypregn-4-En-3-One [extracellular] + Hydroxide Ion [cytoplasm]
   Genes: Slc19a1

2392. Hydroxyprogesterone Transport, Active
   (20S)-20-Hydroxypregn-4-En-3-One [extracellular] + Adenosine Triphosphate [cytoplasm] + Water [cytoplasm] + Sodium [extracellular] → Adenosine Diphosphate [cytoplasm] + (20S)-20-Hydroxypregn-4-En-3-One [cytoplasm] + Proton [cytoplasm] + Sodium [cytoplasm] + Orthophosphate [cytoplasm]

2393. Hydroxyprogesterone transport (reversible)
   (20S)-20-Hydroxypregn-4-En-3-One [cytoplasm] → (20S)-20-Hydroxypregn-4-En-3-One [extracellular]
   MetaNetX MNXR95899

2394. Hydroxyprogesterone transport
   (20S)-20-Hydroxypregn-4-En-3-One [extracellular] → (20S)-20-Hydroxypregn-4-En-3-One [cytoplasm]
   MetaNetX MNXR95899

2395. Transport by Rfc into Extracellular Space
   5,10-Methylenetetrahydrofolate [extracellular] + Hydroxide Ion [cytoplasm] + 0.431802 prot_P41438 [cytoplasm] → 5,10-Methylenetetrahydrofolate [cytoplasm] + Hydroxide Ion [extracellular]
   Genes: Slc19a1

2396. Transport by ABCa11 into Extracellular Space
   Adenosine Triphosphate [cytoplasm] + Water [cytoplasm] + 5,10-Methylenetetrahydrofolate [cytoplasm] + 4.60689 prot_Q3UDM1 [cytoplasm] → Adenosine Diphosphate [cytoplasm] + Proton [cytoplasm] + 5,10-Methylenetetrahydrofolate [extracellular] + Orthophosphate [cytoplasm]
   Genes: Abcc1

2397. Transport by Pcet into Extracellular Space
   Proton [extracellular] + 5,10-Methylenetetrahydrofolate [extracellular] + 21.4882 prot_Q6PEM8 [cytoplasm] → Proton [cytoplasm] + 5,10-Methylenetetrahydrofolate [cytoplasm]
   Genes: Slc46a1

2398. Transport by ABCa11 into Extracellular Space
   Adenosine Triphosphate [cytoplasm] + Water [cytoplasm] + 5,10-Methylenetetrahydrofolate [cytoplasm] + 1.61832 prot_Q9JL42 [cytoplasm] → Adenosine Diphosphate [cytoplasm] + Proton [cytoplasm] + 5,10-Methylenetetrahydrofolate [extracellular] + Orthophosphate [cytoplasm]
   Genes: Abcc2

2399. Transport by Folr into Extracellular Space
   5,10-Methylenetetrahydrofolate [extracellular] + 1.67719 prot_A0A0R4J1Q2 [cytoplasm] → 5,10-Methylenetetrahydrofolate [cytoplasm]
   Genes: Folr1

2400. Transport by ABCa11 into Extracellular Space
   Adenosine Triphosphate [cytoplasm] + Water [cytoplasm] + 5,10-Methylenetetrahydrofolate [cytoplasm] + 2.30235 prot_Q3TN75 [cytoplasm] → Adenosine Diphosphate [cytoplasm] + Proton [cytoplasm] + 5,10-Methylenetetrahydrofolate [extracellular] + Orthophosphate [cytoplasm]
   Genes: Abcb4

2401. Transport by Folr into Extracellular Space
   5,10-Methylenetetrahydrofolate [extracellular] + 62.1637 prot_A0A1B0GQW7 [cytoplasm] → 5,10-Methylenetetrahydrofolate [cytoplasm]
   Genes: Folr2

2402. Transport by ABCa11 into Extracellular Space
   Adenosine Triphosphate [cytoplasm] + Water [cytoplasm] + 5,10-Methylenetetrahydrofolate [cytoplasm] + 112.324 prot_E9Q236 [cytoplasm] → Adenosine Diphosphate [cytoplasm] + Proton [cytoplasm] + 5,10-Methylenetetrahydrofolate [extracellular] + Orthophosphate [cytoplasm]
   Genes: Abcc4

2403. Transport by ABCa11 into Extracellular Space
   Adenosine Triphosphate [cytoplasm] + Water [cytoplasm] + 5,10-Methylenetetrahydrofolate [cytoplasm] + 601.389 prot_Q9JL43 [cytoplasm] → Adenosine Diphosphate [cytoplasm] + Proton [cytoplasm] + 5,10-Methylenetetrahydrofolate [extracellular] + Orthophosphate [cytoplasm]
   Genes: Abcc5

2404. Transport by ABCa11 into Extracellular Space
   Adenosine Triphosphate [cytoplasm] + Water [cytoplasm] + 5,10-Methylenetetrahydrofolate [cytoplasm] + 1.39635 prot_A0A0N4SWA2 [cytoplasm] → Adenosine Diphosphate [cytoplasm] + Proton [cytoplasm] + 5,10-Methylenetetrahydrofolate [extracellular] + Orthophosphate [cytoplasm]
   Genes: Abcg2

2405. Transport by Rfc into Extracellular Space (reversible)
   5,10-Methylenetetrahydrofolate [cytoplasm] + Hydroxide Ion [extracellular] + 0.431802 prot_P41438 [cytoplasm] → 5,10-Methylenetetrahydrofolate [extracellular] + Hydroxide Ion [cytoplasm]
   Genes: Slc19a1

2406. Transport of Trans-4-Coumarate, Extracellular (reversible)
   Trans-4-Coumarate [extracellular] + Hydroxide Ion [cytoplasm] → Trans-4-Coumarate [cytoplasm] + Hydroxide Ion [extracellular]

2407. Transport of Trans-4-Coumarate, Extracellular
   Trans-4-Coumarate [cytoplasm] + Hydroxide Ion [extracellular] → Trans-4-Coumarate [extracellular] + Hydroxide Ion [cytoplasm]

2408. Transport of 5-Hydroxyindoleacetate
   5-Hydroxyindoleacetate [extracellular] + 72.4047 prot_Q3TA19 [cytoplasm] + Sulfate [cytoplasm] → 5-Hydroxyindoleacetate [cytoplasm] + Sulfate [extracellular]
   Genes: Slc4a1

2409. Transport of 5-Hydroxyindoleacetate (reversible)
   5-Hydroxyindoleacetate [cytoplasm] + 72.4047 prot_Q3TA19 [cytoplasm] + Sulfate [extracellular] → 5-Hydroxyindoleacetate [extracellular] + Sulfate [cytoplasm]
   Genes: Slc4a1

2410. Transport of Methylmalonate, Antiport with Sulphate (reversible)
   Methylmalonate [extracellular] + Sulfate [cytoplasm] → Methylmalonate [cytoplasm] + Sulfate [extracellular]

2411. Transport of Methylmalonate, Antiport with Sulphite
   Methylmalonate [cytoplasm] + Sulfite [extracellular] → Methylmalonate [extracellular] + Sulfite [cytoplasm]

2412. Transport of Methylmalonate, Antiport with Sulphite (reversible)
   Methylmalonate [extracellular] + Sulfite [cytoplasm] → Methylmalonate [cytoplasm] + Sulfite [extracellular]

2413. Transport of Methylmalonate, Antiport with Sulphate
   Methylmalonate [cytoplasm] + Sulfate [extracellular] → Methylmalonate [extracellular] + Sulfate [cytoplasm]

2414. Transport of Methylmalonate, Antiport with Thio-Sulphate (reversible)
   Methylmalonate [extracellular] + Thiosulfate [cytoplasm] → Methylmalonate [cytoplasm] + Thiosulfate [extracellular]

2415. Transport of Methylmalonate, Antiport with Thio-Sulphate
   Methylmalonate [cytoplasm] + Thiosulfate [extracellular] → Methylmalonate [extracellular] + Thiosulfate [cytoplasm]

2416. Transport of Methylmalonate, Antiport with Phsophate (reversible)
   Methylmalonate [extracellular] + Orthophosphate [cytoplasm] → Methylmalonate [cytoplasm] + Orthophosphate [extracellular]

2417. Transport of Methylmalonate, Antiport with Phsophate
   Methylmalonate [cytoplasm] + Orthophosphate [extracellular] → Methylmalonate [extracellular] + Orthophosphate [cytoplasm]

2418. Thiosulfate transport via sodium symport (reversible)
   3 Sodium [cytoplasm] + 1.98513 prot_Q9JHI4 [cytoplasm] + Thiosulfate [cytoplasm] → 3 Sodium [extracellular] + Thiosulfate [extracellular]
   Genes: Slc13a1
   MetaNetX MNXR104967

2419. Thiosulfate transport via sodium symport
   3 Sodium [extracellular] + 1.98513 prot_Q9JHI4 [cytoplasm] + Thiosulfate [extracellular] → 3 Sodium [cytoplasm] + Thiosulfate [cytoplasm]
   Genes: Slc13a1
   MetaNetX MNXR104967

Subsystem: Transport, extracellular